Glycine, serine and threonine metabolism in Bartonella tribocorum CIP 105476
Subsystem of KBase model GCF_000196435.1, a genome-scale metabolic model of Bartonella tribocorum CIP 105476. It holds 16 reactions and 15 genes.
The model file names no subsystems; reactions are grouped by the subsystem or pathway that their identifiers have in BiGG, VMH, KEGG or MetaCyc, so a group may be only a fragment of its pathway.

reaction | equation | compartment | EC | gene rule | PMID
rxn00337_c0: ATP:L-aspartate 4-phosphotransferase | ATP + L-Aspartate ⇌ ADP + 4-Phospho-L-aspartate | cytosol | 2.7.2.4 | BTR_RS02925 | -
rxn01643_c0: L-Aspartate-4-semialdehyde:NADP+ oxidoreductase (phosphorylating) | NADPH + H+ + 4-Phospho-L-aspartate → NADP + Phosphate + L-Aspartate4-semialdehyde | cytosol | 1.2.1.11 | BTR_RS08345 | -
rxn01301_c0: L-Homoserine:NAD+ oxidoreductase | NAD + L-Homoserine ⇌ NADH + H+ + L-Aspartate4-semialdehyde | cytosol | 1.1.1.3 | BTR_RS08380 and BTR_RS06595 | -
rxn01302_c0: L-Homoserine:NADP+ oxidoreductase | NADP + L-Homoserine ⇌ NADPH + H+ + L-Aspartate4-semialdehyde | cytosol | 1.1.1.3 | BTR_RS08380 and BTR_RS06595 | -
rxn00269_c0: glycine:oxygen oxidoreductase (deaminating) | H2O + O2 + Glycine → NH3 + H2O2 + Glyoxalate | cytosol | 1.4.3.19, 1.4.3.2, 1.4.3.3 | BTR_RS03635 | -
rxn01300_c0: ATP:L-homoserine O-phosphotransferase | ATP + L-Homoserine ⇌ ADP + H+ + O-Phospho-L-homoserine | cytosol | 2.7.1.39 | BTR_RS03130 | -
rxn01069_c0: O-phospho-L-homoserine phosphate-lyase (adding water;L-threonine-forming) | H2O + O-Phospho-L-homoserine → Phosphate + L-Threonine | cytosol | 4.2.3.1, 4.2.99.2 | BTR_RS03170 | -
rxn00737_c0: L-threonine ammonia-lyase (2-oxobutanoate-forming) | L-Threonine → NH3 + 2-Oxobutyrate | cytosol | 4.3.1.19 | BTR_RS07350 | -
rxn01101_c0: 3-Phospho-D-glycerate:NAD+ 2-oxidoreductase | NAD + 3-Phosphoglycerate ⇌ NADH + H+ + 3-Phosphonooxypyruvate | cytosol | 1.1.1.95 | BTR_RS07445 | -
rxn02914_c0: 3-Phosphoserine:2-oxoglutarate aminotransferase | 2-Oxoglutarate + phosphoserine ⇌ L-Glutamate + 3-Phosphonooxypyruvate | cytosol | 2.6.1.52 | BTR_RS02720 | -
rxn00165_c0: L-serine ammonia-lyase | L-Serine ⇌ NH3 + Pyruvate | cytosol | 4.2.1.13, 4.3.1.17, 4.3.1.19 | BTR_RS04280 | -
rxn06493_c0: dihydrolipoylprotein:NAD+ oxidoreductase | NAD + Dihydrolipolprotein ⇌ NADH + H+ + Lipoylprotein | cytosol | 1.8.1.4 | (BTR_RS08310 and BTR_RS08315) or BTR_RS08315 | -
rxn06377_c0: glycine:lipoylprotein oxidoreductase (decarboxylating and acceptor-aminomethylating) | Glycine + H+ + Lipoylprotein → CO2 + S-Aminomethyldihydrolipoylprotein | cytosol | 1.4.4.2 | BTR_RS08310 | -
rxn06600_c0: S-aminomethyldihydrolipoylprotein:(6S)-tetrahydrofolate aminomethyltransferase (ammonia-forming) | Tetrahydrofolate + S-Aminomethyldihydrolipoylprotein → NH3 + 5-10-Methylenetetrahydrofolate + Dihydrolipolprotein | cytosol | 2.1.2.10 | BTR_RS08315 and BTR_RS08320 | -
rxn00692_c0: 5,10-Methylenetetrahydrofolate:glycine hydroxymethyltransferase | H2O + Glycine + 5-10-Methylenetetrahydrofolate ⇌ L-Serine + Tetrahydrofolate | cytosol | 2.1.2.1 | BTR_RS06290 | -
rxn01964_c0: L-serine hydro-lyase [adding 1-C-(indol-3-yl)glycerol 3-phosphate; L-tryptophan and glyceraldehyde-3-phosphate-forming] | L-Serine + Indoleglycerol phosphate → H2O + L-Tryptophan + Glyceraldehyde3-phosphate | cytosol | 4.2.1.20 | - | -

Genes: BTR_RS04280, BTR_RS08310, BTR_RS08315, BTR_RS02925, BTR_RS06290, BTR_RS03635, BTR_RS08380, BTR_RS06595, BTR_RS08345, BTR_RS07350, BTR_RS03130, BTR_RS03170, BTR_RS07445, BTR_RS08320, BTR_RS02720